BiGGr 562_28149: Alternate Carbon Metabolism (part 2 of 2)
Organism: Escherichia coli (genome 562.28149)
208 reactions and 204 genes.
The model file names no subsystems; reactions are grouped by the subsystem or pathway that their identifiers have in BiGG, VMH, KEGG or MetaCyc, so a group may be only a fragment of its pathway.

102. myo-Inositol:oxygen oxidoreductase (INOSTO), EC 1.13.99.1
   myo-inositol + dioxygen <-> D-glucopyranuronate + water + hydron  (cytosol)
   Genes: NDOHLCFO_01083
   Rhea 23696

103. ring 1,2-phenylacetyl-CoA epoxidase (NADPH) (PACCOAE)
   hydron + NADPH(4-) + dioxygen + phenylacetyl-CoA(4-) -> water + NADP(3-) + 2-(1,2-epoxy-1,2-dihydrophenyl)acetyl-CoA(4-)  (cytosol)
   Genes: NDOHLCFO_03988 and NDOHLCFO_03991 and NDOHLCFO_03987 and NDOHLCFO_03990 and NDOHLCFO_03989
   Rhea 32171

104. ring 1,2-epoxyphenylacetyl-CoA isomerase (oxepin-CoA forming) (REPHACCOAI)
   2-(1,2-epoxy-1,2-dihydrophenyl)acetyl-CoA(4-) <-> 2-oxepin-2(3H)-ylideneacetyl-CoA(4-)  (cytosol)
   Genes: NDOHLCFO_03985
   Rhea 31843

105. 2-dehydro-3-deoxy-D-arabinonate Aldolase (2DDARAA)
   2-dehydro-3-deoxy-D-arabinonate <-> (Z)-1,2-ethenediol + pyruvate  (cytosol)
   Genes: GAP

106. Methylmalonyl-CoA mutase (MMM)
   succinyl-CoA(5-) -> (S)-methylmalonyl-CoA(5-)  (cytosol)
   Genes: NDOHLCFO_00527

107. acetyl-CoA:acetoacetyl-CoA transferase (ACACCT), EC 2.8.3.8, 2.8.3.9
   acetoacetate + acetyl-CoA(4-) -> acetoacetyl-CoA(4-) + acetate  (cytosol)
   Genes: (NDOHLCFO_04541 and NDOHLCFO_04540) or NDOHLCFO_03664
   Rhea 27806

108. Acetyl-CoA:hexanoate-CoA transferase (HXCT), EC 2.8.3.8
   acetyl-CoA(4-) + hexanoate -> acetate + hexanoyl-CoA(4-)  (cytosol)
   Genes: NDOHLCFO_04541 and NDOHLCFO_04540

109. glucuronate isomerase (D-galacturonate) (GUI2), EC 5.3.1.12
   aldehydo-D-galacturonate <-> D-tagaturonate  (cytosol)
   Genes: NDOHLCFO_00691
   Rhea 27702

110. 2-hydroxy-6-ketonona-2,4-dienedioic acid hydrolase (HKNDDH), EC 3.7.1.14
   water + 2-hydroxy-6-oxonona-2,4-dienedioate -> hydron + 2-oxopent-4-enoate + succinate(2-)  (cytosol)
   Genes: NDOHLCFO_02551

111. 2-oxopent-4-enoate hydratase (OP4ENH), EC 4.2.1.80
   water + 2-oxopent-4-enoate -> (S)-4-hydroxy-2-oxopentanoate  (cytosol)
   Genes: NDOHLCFO_02552

112. 4-hydroxy-2-oxopentanoate aldolase (HOPNTAL), EC 4.1.2, 4.1.2.n4, 4.1.3.39
   (S)-4-hydroxy-2-oxopentanoate -> acetaldehyde + pyruvate  (cytosol)
   Genes: NDOHLCFO_02554
   Rhea 22624

113. 2-hydroxy-6-ketononotrienedioate hydrolase (HKNTDH_1), EC 3.7.1.14
   water + 2-hydroxy-6-oxonona-2,4,7-trienedioate -> fumarate(2-) + hydron + 2-oxopent-4-enoate  (cytosol)
   Genes: NDOHLCFO_02551

114. trehalose-6-phosphate hydrolase (TRE6PH), EC 3.2.1.122, 3.2.1.93
   water + alpha,alpha-trehalose 6-phosphate(2-) -> D-glucopyranose 6-phosphate(2-) + D-glucopyranose  (cytosol)
   Genes: NDOHLCFO_01978
   Rhea 23008

115. Fructoselysine phosphate deglycase (FRULYSDG)
   fructoselysine 6-phosphate(1-) + water <-> D-glucopyranose 6-phosphate(2-) + L-lysinium(1+)  (cytosol)
   Genes: NDOHLCFO_00966
   Rhea 28382

116. trehalose-phosphatase (TRE6PP), EC 3.1.3.12
   water + alpha,alpha-trehalose 6-phosphate(2-) -> hydrogenphosphate + alpha,alpha-trehalose  (cytosol)
   Genes: NDOHLCFO_03459
   Rhea 23420

117. alpha,alpha-trehalase (TREH), EC 3.2.1.28
   water + alpha,alpha-trehalose -> 2 D-glucopyranose  (cytosol)
   Genes: NDOHLCFO_01161

118. UDPglucose 4-epimerase (UDPG4E), EC 5.1.3.2
   UDP-alpha-D-glucose(2-) <-> UDP-alpha-D-galactose(2-)  (cytosol)
   Genes: NDOHLCFO_02920
   Rhea 22168

119. hexokinase (D-mannose:ATP) (HEX4), EC 2.7.1.1, 2.7.1.7
   ATP(4-) + D-mannopyranose -> ADP(3-) + hydron + alpha-D-mannose 6-phosphate(2-)  (cytosol)

120. phosphomannomutase (PMANM), EC 5.4.2.8
   alpha-D-mannose 1-phosphate(2-) <-> alpha-D-mannose 6-phosphate(2-)  (cytosol)
   Genes: NDOHLCFO_04314

121. mannose 6-phosphate phosphatase (MN6PP)
   water + alpha-D-mannose 6-phosphate(2-) -> D-mannopyranose + hydrogenphosphate  (cytosol)
   Genes: NDOHLCFO_03039 or NDOHLCFO_03630 or NDOHLCFO_01363 or NDOHLCFO_01487

122. L-ribulokinase (L-ribulose) (RBK_L1), EC 2.7.1.16
   ATP(4-) + L-ribulose -> ADP(3-) + hydron + L-ribulose 5-phosphate(2-)  (cytosol)
   Genes: NDOHLCFO_02175
   Rhea 22072

123. 2-dehydro-3-deoxygluconokinase (DDGLK), EC 2.7.1.178, 2.7.1.45
   2-dehydro-3-deoxy-D-gluconate + ATP(4-) -> 2-dehydro-3-deoxy-6-phosphonato-D-gluconate(3-) + ADP(3-) + hydron  (cytosol)
   Genes: NDOHLCFO_01168
   Rhea 14797

124. fructose-1-phosphate kinase (FRUK), EC 2.7.1.56
   ATP(4-) + beta-D-fructofuranose 1-phosphate(2-) -> ADP(3-) + beta-D-fructofuranose 1,6-bisphosphate(4-) + hydron  (cytosol)
   Genes: NDOHLCFO_04429
   Rhea 14213

125. L-fuculokinase (FCLK), EC 2.7.1.51
   ATP(4-) + L-fuculose -> ADP(3-) + L-fuculose 1-phosphate(2-) + hydron  (cytosol)
   Genes: NDOHLCFO_00405
   Rhea 12376

126. N-acetyl-D-mannosamine kinase (AMANK), EC 2.7.1.60
   N-acetyl-D-mannosamine + ATP(4-) -> N-acetyl-D-mannopyranosamine 6-phosphate(2-) + ADP(3-) + hydron  (cytosol)
   Genes: NDOHLCFO_00818

127. N-acetylmannosamine 6-phosphate epimerase (AMANAPEr), EC 5.1.3.9
   N-acetyl-D-mannopyranosamine 6-phosphate(2-) <-> N-acetyl-D-glucosamine 6-phosphate(2-)  (cytosol)
   Genes: NDOHLCFO_00819

128. N-acetylglucosamine-6-phosphate deacetylase (AGDC), EC 3.5.1.25
   N-acetyl-D-glucosamine 6-phosphate(2-) + water -> acetate + alpha-D-glucosamine 6-phosphate(1-)  (cytosol)
   Genes: NDOHLCFO_02838

129. glucosamine-6-phosphate deaminase (G6PDA), EC 3.5.99.6
   alpha-D-glucosamine 6-phosphate(1-) + water -> beta-D-fructofuranose 6-phosphate(2-) + ammonium  (cytosol)
   Genes: NDOHLCFO_02839
   Rhea 12172

130. 2-dehydro-3-deoxygalactonokinase (DDGALK), EC 2.7.1.178, 2.7.1.58
   2-dehydro-3-deoxy-D-galactonate + ATP(4-) -> 6-phosphonato-2-dehydro-3-deoxy-D-galactate(3-) + ADP(3-) + hydron  (cytosol)
   Genes: NDOHLCFO_01360
   Rhea 16525

131. Fructoselysine Kinase (FRULYSK)
   ATP(4-) + fructosyllysine(1+) -> ADP(3-) + fructoselysine 6-phosphate(1-) + hydron  (cytosol)
   Genes: NDOHLCFO_00968
   Rhea 28378

132. ribose 1-phosphokinase (R1PK)
   ATP(4-) + alpha-D-ribose 1-phosphate(2-) -> ADP(3-) + hydron + alpha-D-ribose 1,5-bisphosphate(4-)  (cytosol)
   Rhea 29775

133. ribose-1,5-bisphosphokinase (R15BPK), EC 2.7.4.23
   ATP(4-) + alpha-D-ribose 1,5-bisphosphate(4-) -> ADP(3-) + 5-O-phosphonato-alpha-D-ribofuranosyl diphosphate(5-)  (cytosol)
   Genes: NDOHLCFO_01822
   Rhea 20109

134. Allose kinase (ALLK), EC 2.7.1.55
   aldehydo-D-allose + ATP(4-) -> ADP(3-) + D-allose 6-phosphate(2-) + hydron  (cytosol)
   Genes: NDOHLCFO_01812
   Rhea 14805

135. Allose 6-phosphate isomerase (ALLPI), EC 5.3.1.6
   D-allose 6-phosphate(2-) <-> D-psicose 6-phosphate(2-)  (cytosol)
   Genes: NDOHLCFO_01818
   Rhea 28430

136. rhamnulokinase (RMK), EC 2.7.1.5
   ATP(4-) + L-rhamnulose -> ADP(3-) + hydron + L-rhamnulose 1-phosphate(2-)  (cytosol)
   Genes: NDOHLCFO_01567
   Rhea 20117

137. L-xylulokinase (XYLK2), EC 2.7.1.53
   ATP(4-) + L-xylulose -> ADP(3-) + hydron + L-xylulose 5-phosphate(2-)  (cytosol)
   Genes: NDOHLCFO_02175 or NDOHLCFO_01232
   Rhea 18869

138. 6-deoxy-6-sulfofructose kinase (6D6SFK)
   ATP(4-) + 6-deoxy-6-sulfo-D-fructofuranose(1-) -> ADP(3-) + hydron + 6-deoxy-6-sulfo-D-fructofuranose 1-phosphate(3-)  (cytosol)
   Genes: NDOHLCFO_01542
   Rhea 40443

139. 6-deoxy-6-sulfofructose-1-phosphate aldolase (6D6SPA)
   6-deoxy-6-sulfo-D-fructofuranose 1-phosphate(3-) -> glycerone phosphate(2-) + 3-sulfolactaldehyde(1-)  (cytosol)
   Genes: NDOHLCFO_01540

140. ?-D-ribose 1-methylphosphonate 5-triphosphate synthase (ARMEPNS)
   ATP(4-) + methylphosphonate(1-) -> adenine + alpha-D-ribose 1-methylphosphonate 5-triphosphate(5-)  (cytosol)
   Genes: NDOHLCFO_01824 and NDOHLCFO_01828 and NDOHLCFO_01827 and NDOHLCFO_01829
   Rhea 34679

141. RPnTP hydrolase (RPNTPH)
   water + alpha-D-ribose 1-methylphosphonate 5-triphosphate(5-) -> hydron + diphosphate(3-) + alpha-D-ribose 1-methylphosphonate 5-phosphate(3-)  (cytosol)
   Genes: NDOHLCFO_01823
   Rhea 34683

142. carbon-phosphorous lyase (CPL)
   alpha-D-ribose 1-methylphosphonate 5-phosphate(3-) -> methane + 5-phosphonato-alpha-D-ribose cyclic-1,2-phosphate(3-)  (cytosol)
   Genes: NDOHLCFO_01826

143. 5-phospho-?-D-ribosyl 1,2-cyclic phosphate phosphodiesterase (PRCPD)
   water + 5-phosphonato-alpha-D-ribose cyclic-1,2-phosphate(3-) -> hydron + alpha-D-ribose 1,5-bisphosphate(4-)  (cytosol)
   Genes: NDOHLCFO_01820
   Rhea 34795

144. arabinose-5-phosphate isomerase (A5PISO), EC 5.3.1.13
   D-ribulose 5-phosphate(2-) <-> aldehydo-D-arabinose 5-phosphate(2-)  (cytosol)
   Genes: NDOHLCFO_00798 or NDOHLCFO_00306
   Rhea 23104

145. L-rhamnose isomerase (RMI), EC 5.3.1.14
   L-rhamnopyranose <-> L-rhamnulose  (cytosol)
   Genes: NDOHLCFO_01566
   Rhea 23160

146. L(+)-tartrate dehydratase (TARTD), EC 4.2.1.32
   L-tartrate(2-) -> water + oxaloacetate(2-)  (cytosol)
   Genes: NDOHLCFO_00663 and NDOHLCFO_00662
   Rhea 15413

147. D-mannonate hydrolyase (MNNH), EC 4.2.1.8
   D-mannonate -> 2-dehydro-3-deoxy-D-gluconate + water  (cytosol)
   Genes: NDOHLCFO_02042
   Rhea 20097

148. altronate hydrolase (ALTRH), EC 4.2.1.7
   D-altronate -> 2-dehydro-3-deoxy-D-gluconate + water  (cytosol)
   Genes: NDOHLCFO_01918
   Rhea 15957

149. b-galactosidase (LACZ), EC 3.2.1.108, 3.2.1.23
   water + lactose -> alpha-D-galactose + D-glucopyranose  (cytosol)
   Genes: NDOHLCFO_02546

150. xylose isomerase (XYLI1), EC 5.3.1.5
   D-xylopyranose <-> D-xylulose  (cytosol)
   Genes: NDOHLCFO_01217

151. Phosphoglycolate phosphatase (PGLYCP), EC 3.1.3.18
   2-phosphonatoglycolate(3-) + water -> glycolate + hydrogenphosphate  (cytosol)
   Genes: NDOHLCFO_00979
   Rhea 14369

152. Glycolate oxidase (GLYCTO2)
   glycolate + ubiquinone-8 -> glyoxylate + ubiquinol-8  (cytosol)
   Genes: GAP

153. Glycolate oxidase (GLYCTO3)
   glycolate + menaquinone-8 -> glyoxylate + menaquinol-8  (cytosol)
   Genes: GAP

154. Glycolate oxidase (GLYCTO4)
   2-demethylmenaquinone-8 + glycolate -> 2-demethylmenaquinol-8 + glyoxylate  (cytosol)
   Genes: GAP

155. adenosine hydrolase (ADNUC), EC 3.2.2.1, 3.2.2.7, 3.2.2.8
   adenosine + water -> adenine + D-ribofuranose  (cytosol)
   Genes: NDOHLCFO_02143
   Rhea 18669

156. L-arabinose isomerase (ARAI), EC 5.3.1.4, 5.3.1.5
   aldehydo-L-arabinose <-> L-ribulose  (cytosol)
   Genes: NDOHLCFO_02174

157. L-fucose isomerase (FCI), EC 5.3.1.3
   alpha-L-fucose <-> L-fuculose  (cytosol)
   Genes: NDOHLCFO_00404

158. 2-O-alpha-mannosyl-6-phosphate-D-glycerate hydrolase (MANPGH), EC 3.2.1.170
   water + 2-O-(6-phospho-alpha-D-mannosyl)-D-glycerate -> D-glycerate + alpha-D-mannose 6-phosphate(2-)  (cytosol)
   Genes: NDOHLCFO_02892
   Rhea 27866

159. N-acetylmuramate 6-phosphate hydrolase (ACM6PH), EC 4.2.1.126
   N-acetyl-beta-muramate 6-phosphate + water -> N-acetyl-D-glucosamine 6-phosphate(2-) + (R)-lactate  (cytosol)
   Genes: NDOHLCFO_00053

160. Cytidine hydrolase (CYTDH), EC 3.2.2.3, 3.2.2.8
   cytidine + water -> cytosine + D-ribofuranose  (cytosol)
   Genes: NDOHLCFO_04423 or NDOHLCFO_02817 or NDOHLCFO_02143
   Rhea 27958

161. Taurine dioxygenase (TAUDO), EC 1.14.11.17
   2-oxoglutarate(2-) + dioxygen + taurine -> ammonioacetaldehyde + carbon dioxide + hydron + sulfite + succinate(2-)  (cytosol)
   Genes: NDOHLCFO_02566

162. phosphopentomutase 2 (deoxyribose) (PPM2), EC 5.4.2.7
   2-deoxy-alpha-D-ribose 1-phosphate(2-) <-> 2-deoxy-D-ribofuranose 5-phosphate(2-)  (cytosol)
   Genes: NDOHLCFO_02097
   Rhea 27658

163. deoxyribose-phosphate aldolase (DRPA), EC 4.1.2.4
   2-deoxy-D-ribofuranose 5-phosphate(2-) -> acetaldehyde + glyceraldehyde 3-phosphate(2-)  (cytosol)
   Genes: NDOHLCFO_02095

164. N-Acetylneuraminate lyase (ACNML), EC 4.1.3.3
   N-acetyl-beta-neuraminate -> N-acetyl-D-mannosamine + pyruvate  (cytosol)
   Genes: NDOHLCFO_00821

165. glucarate dehydratase (GLCRD), EC 4.2.1.40
   D-glucarate(2-) -> 5-dehydro-4-deoxy-D-glucarate(2-) + water  (cytosol)
   Genes: NDOHLCFO_00387 or NDOHLCFO_00386
   Rhea 14573

166. 5-dehydro-4-deoxyglucarate aldolase (GLCRAL), EC 4.1.2.20
   5-dehydro-4-deoxy-D-glucarate(2-) -> 2-hydroxy-3-oxopropanoate + pyruvate  (cytosol)
   Genes: NDOHLCFO_00724
   Rhea 27726

167. hydroxypyruvate isomerase (HPYRI), EC 5.3.1.22
   3-hydroxypyruvate <-> 2-hydroxy-3-oxopropanoate  (cytosol)
   Genes: GAP
   Rhea 11952

168. Arbutin 6-phosphate glucohydrolase (AB6PGH), EC 3.2.1.86
   arbutin 6-phosphate(2-) + water -> D-glucopyranose 6-phosphate(2-) + hydroquinone  (cytosol)
   Genes: NDOHLCFO_00512 or NDOHLCFO_01387 or NDOHLCFO_00314

169. Phytase (periplasm) (PHYTSpp)
   6 water + myo-inositol hexakisphosphate(12-) -> myo-inositol + 6 hydrogenphosphate  (periplasm)
   Genes: NDOHLCFO_03197

170. alpha,alpha-trehalase (periplasm) (TREHpp), EC 3.2.1.28
   water + alpha,alpha-trehalose -> 2 D-glucopyranose  (periplasm)
   Genes: NDOHLCFO_04240

171. Lyxose isomerase (LYXI), EC 5.3.1.-
   L-lyxopyranose -> L-xylulose  (cytosol)
   Genes: NDOHLCFO_01566
   Rhea 28058

172. aldose-1-epimerase (GALM2pp), EC 5.1.3.3
   beta-D-galactose -> alpha-D-galactose  (periplasm)
   Genes: NDOHLCFO_02917
   Rhea 28675

173. UDPgalactose pyrophosphohydrolase (UDPGALPpp), EC 3.6.1.45
   water + UDP-alpha-D-galactose(2-) -> alpha-D-galactose 1-phosphate(2-) + 2 hydron + uridine 5'-monophosphate(2-)  (periplasm)
   Genes: NDOHLCFO_02673

174. D-galactose 1-phosphatase (GAL1PPpp), EC 3.1.3.94
   alpha-D-galactose 1-phosphate(2-) + water -> alpha-D-galactose + hydrogenphosphate  (periplasm)
   Genes: NDOHLCFO_03209

175. UDP-N-acetyl-D-glucosamine pyrophosphohydrolase (periplasm) (UACGAMPpp), EC 3.6.1.45
   water + UDP-N-acetyl-alpha-D-glucosamine(2-) -> N-acetyl-alpha-D-glucosamine 1-phosphate(2-) + 2 hydron + uridine 5'-monophosphate(2-)  (periplasm)
   Genes: NDOHLCFO_02673
   Rhea 29547

176. N-acetyl-D-glucosamine 1-phosphatase (periplasm) (ACGAM1PPpp), EC 3.1.3.10
   N-acetyl-alpha-D-glucosamine 1-phosphate(2-) + water -> N-acetyl-D-glucosamine + hydrogenphosphate  (periplasm)

177. UDP-N-acetyl-D-galactosamine pyrophosphohydrolase (periplasm) (UACGALPpp), EC 3.6.1.45
   water + UDP-N-acetyl-alpha-D-galactosamine(2-) -> N-acetyl-alpha-D-galactosamine 1-phosphate(2-) + 2 hydron + uridine 5'-monophosphate(2-)  (periplasm)
   Genes: NDOHLCFO_02673
   Rhea 29851

178. N-acetyl-D-galactosamine 1-phosphatase (periplasm) (ACGAL1PPpp), EC 3.1.3.10
   N-acetyl-alpha-D-galactosamine 1-phosphate(2-) + water -> N-acetyl-alpha-D-galactosamine + hydrogenphosphate  (periplasm)

179. UDP-D-glucuronate pyrophosphohydrolase (periplasm) (UGLCURPpp)
   water + UDP-alpha-D-glucuronate(3-) -> 1-phosphonato-alpha-D-glucuronate(3-) + 2 hydron + uridine 5'-monophosphate(2-)  (periplasm)
   Genes: NDOHLCFO_02673
   Rhea 29559

180. Glucuronate 1-phosphate phosphatase (periplasm) (GUR1PPpp)
   1-phosphonato-alpha-D-glucuronate(3-) + water -> D-glucopyranuronate + hydrogenphosphate  (periplasm)

181. b-galactosidase (LACZpp), EC 3.2.1.108, 3.2.1.23
   water + lactose -> alpha-D-galactose + D-glucopyranose  (periplasm)
   Genes: NDOHLCFO_04394

182. L-fucose isomerase (ARABDI), EC 5.3.1.3
   D-arabinopyranose <-> D-ribulose  (cytosol)
   Genes: NDOHLCFO_00404
   Rhea 13849

183. ribose 5-phosphate phosphatase (R5PPpp)
   water + D-ribofuranose 5-phosphate(2-) -> hydrogenphosphate + D-ribofuranose  (periplasm)
   Genes: NDOHLCFO_01781 or NDOHLCFO_02578
   Rhea 29471

184. Uridine hydrolase (URIH), EC 3.2.2.3
   water + uridine -> D-ribofuranose + uracil  (cytosol)
   Genes: NDOHLCFO_04423 or NDOHLCFO_02817 or NDOHLCFO_02143
   Rhea 15577

185. galactarate dehydratase (GALCTD), EC 4.2.1.42
   galactarate(2-) -> 5-dehydro-4-deoxy-D-glucarate(2-) + water  (cytosol)
   Genes: NDOHLCFO_00726
   Rhea 16005

186. glycerol 2-phosphate phosphatase (periplasmic) (G2PPpp), EC 3.1.3.19
   glycerol 2-phosphate(2-) + water -> glycerol + hydrogenphosphate  (periplasm)
   Genes: NDOHLCFO_01781 or NDOHLCFO_02578
   Rhea 13105

187. UDPglucose pyrophosphohydrolase (UDPGPpp), EC 3.6.1.45, 3.6.1.8, 3.6.1.9
   water + UDP-alpha-D-glucose(2-) -> D-glucopyranose 1-phosphate(2-) + 2 hydron + uridine 5'-monophosphate(2-)  (periplasm)
   Genes: NDOHLCFO_02673

188. galactonate dehydratase (GALCTND), EC 4.2.1.140, 4.2.1.6
   D-galactonate -> 2-dehydro-3-deoxy-D-galactonate + water  (cytosol)
   Genes: NDOHLCFO_01358
   Rhea 18649

189. 2-deoxyglucose-6-phosphatase (2DOXG6PP), EC 3.1.3.68
   2-deoxy-D-glucopyranose 6-phosphate(2-) + water -> 2-deoxy-D-glucopyranose + hydrogenphosphate  (cytosol)
   Genes: NDOHLCFO_01487 or NDOHLCFO_03630 or NDOHLCFO_04608 or NDOHLCFO_02640
   Rhea 22236

190. 6-phospho-beta-glucosidase (BGLA1)
   6-phosphonato-beta-D-glucosyl-(1->4)-D-glucose(2-) + water -> D-glucopyranose 6-phosphate(2-) + D-glucopyranose  (cytosol)
   Genes: NDOHLCFO_03623 or NDOHLCFO_00314 or NDOHLCFO_01387
   Rhea 10772

191. D(-)-tartrate dehydratase (DTARTD), EC 4.2.1.81
   D-tartrate(2-) -> water + oxaloacetate(2-)  (cytosol)
   Genes: NDOHLCFO_01850
   Rhea 18289

192. fructoselysine 3-epimerase (FRULYSE)
   psicosyllysine(1+) <-> fructosyllysine(1+)  (cytosol)
   Genes: NDOHLCFO_00967
   Rhea 28390

193. cyclic bis(3->5')diguanylate phosphodiesterase (CDGUNPD)
   c-di-GMP(2-) + water -> pGpG(3-) + hydron  (cytosol)
   Genes: NDOHLCFO_00124 or NDOHLCFO_03892 or NDOHLCFO_01167 or NDOHLCFO_04064
   Rhea 24902

194. Phosphogluconate phosphatase (GNP)
   6-phosphonatooxy-D-gluconate + water -> D-gluconate + hydrogenphosphate  (cytosol)
   Genes: NDOHLCFO_01380 or NDOHLCFO_00287

195. glycerol-2-phosphate phosphatase (G2PP), EC 3.1.3.19
   glycerol 2-phosphate(2-) + water -> glycerol + hydrogenphosphate  (cytosol)
   Genes: NDOHLCFO_00156
   Rhea 13105

196. 2-hydroxyethyldisulfide reductase (2HESR)
   2,2'-dithiodiethanol + 2 glutathionate(1-) -> glutathione disulfide(2-) + 2 mercaptoethanol  (cytosol)
   Genes: NDOHLCFO_00588 or NDOHLCFO_04619

197. phenylhydantoinase (PHDA)
   D-5-phenylhydantoin + water -> N-carbamoyl-D-phenylglycine  (cytosol)
   Genes: NDOHLCFO_00484
   Rhea 51664

198. hydroxyphenylacetyl-CoA thioesterase (HPACOAT)
   3,4-dihydroxyphenylacetyl-CoA(4-) + water -> (3,4-dihydroxyphenyl)acetate + coenzyme A(4-) + hydron  (cytosol)
   Genes: NDOHLCFO_03983
   Rhea 70419

199. chito-oligosaccharide mono-deacetylase (DC6PDA)
   diacetylchitobiose-6'-phosphate(2-) + water -> acetate + N'-monoacetylchitobiose-6'-phosphate(1-)  (cytosol)
   Genes: NDOHLCFO_03624
   Rhea 35083

200. monoacetylchitobiose-6-phosphate hydrolase (MC6PH)
   water + N'-monoacetylchitobiose-6'-phosphate(1-) -> N-acetyl-D-glucosamine 6-phosphate(2-) + 2-ammonio-2-deoxy-D-glucopyranose  (cytosol)
   Genes: NDOHLCFO_03623
   Rhea 35087

201. erythrose-4-phosphate phosphatase (E4PP)
   D-erythrose 4-phosphate(2-) + water -> D-erythrose + hydrogenphosphate  (cytosol)
   Genes: NDOHLCFO_03039 or NDOHLCFO_04608 or NDOHLCFO_00287 or NDOHLCFO_01487 or NDOHLCFO_03630
   Rhea 66376

202. Ribulose-5-Phosphate Phosphatase (RU5PP)
   water + D-ribulose 5-phosphate(2-) -> hydrogenphosphate + D-ribulose  (cytosol)
   Genes: NDOHLCFO_04608

203. 3-phosphohydroxypyruvate phosphatase (HPYRP)
   3-phosphonatooxypyruvate(3-) + water -> 3-hydroxypyruvate + hydrogenphosphate  (cytosol)
   Genes: NDOHLCFO_03544
   Rhea 35543

204. L-rhamnonate dehydratase (RHMND)
   L-rhamnonate <-> water + 2-dehydro-3-deoxy-L-rhamnonate  (cytosol)
   Genes: NDOHLCFO_04565
   Rhea 23080

205. sulfoquinovosidase (SQGH)
   water + 3-(alpha-D-6-sulfoquinovosyl)-sn-glycerol(1-) -> glycerol + 6-sulfo-alpha-D-quinovose(1-)  (cytosol)
   Genes: NDOHLCFO_01537
   Rhea 70727

206. sulfoquinovose isomerase (SQVOSI)
   6-sulfo-alpha-D-quinovose(1-) -> 6-deoxy-6-sulfo-D-fructofuranose(1-)  (cytosol)
   Genes: NDOHLCFO_01539

207. D-fructose 1-phosphate phosphatase (F1PP)
   beta-D-fructofuranose 1-phosphate(2-) + water -> beta-D-fructofuranose + hydrogenphosphate  (cytosol)
   Genes: NDOHLCFO_00287 or NDOHLCFO_04608 or NDOHLCFO_03039 or NDOHLCFO_01363

208. D-xylonate dehydratase (DXYLTD)
   D-xylonate <-> 2-dehydro-3-deoxy-D-arabinonate + water  (cytosol)
   Genes: GAP
   Rhea 19157